phosphinothricin tripeptide biosynthesis in an organism or community that the file does not name
Subsystem of GCA_036503815.1 (dienerlab/2026_strain_course), a genome-scale metabolic model of an organism or community that the file does not name. It holds 3 reactions and 1 gene.

reaction | equation | compartment | EC | gene rule | PMID
1-Carboxyvinyl carboxyphosphonate phosphorylmutase (decarboxylating) | H+ + Carboxyphosphonoenolpyruvate ⇌ CO2 + (Hydroxyphosphinyl)pyruvate | cytosol | 2.7.8.23 | AP027764_1_3482 | -
carboxyphosphonopyruvate carboxy-lyase | Carboxyphosphonopyruvate ⇌ 2 H+ + CO2 + (Hydroxyphosphinyl)pyruvate | cytosol | 2.7.8.23 | AP027764_1_3482 | -
1-carboxyvinyl carboxyphosphonate phosphorylmutase | 3 H+ + Carboxyphosphonoenolpyruvate ⇌ Carboxyphosphonopyruvate | cytosol | 2.7.8.23 | AP027764_1_3482 | -